# Metabolic pathways - Flavobacterium arcticum (part 4 of 5)
KEGG pathway fat01100
Organism: Flavobacterium arcticum (Prokaryotes > Bacteria > Bacteroidota > Flavobacterium)
The steps and any description are KEGG's general ones. This genome's genes are matched to them by orthology.

[Further reactions]
Chorismate <=> Anthranilate. Chorismate + L-Glutamine <=> Anthranilate + Pyruvate + L-Glutamate (R00986, EC 4.1.3.27). Catalysed by anthranilate synthase component II: DVK85_11875.
(2R)-3-Sulfolactate <=> 3-Sulfopyruvate. (2R)-3-Sulfolactate + NAD+ <=> 3-Sulfopyruvate + NADH + H+ (R07136, EC 1.1.1.37). Catalysed by malate dehydrogenase: mdh.
4'-Dephosphorylated 1-PEtN-KDO-lipid A <=> H. pylori KDO-lipid A. 4'-Dephosphorylated 1-PEtN-KDO-lipid A + H2O <=> H. pylori KDO-lipid A + (R)-3-(Tetradecanoyloxy)hexadecanoic acid (R12204, EC 3.1.1.-). Catalysed by lipid A 3-O-deacylase: DVK85_04865.
L-Serine <=> Pyruvate. L-Serine <=> Pyruvate + Ammonia (R00220, EC 4.3.1.17). Catalysed by L-serine dehydratase: DVK85_09860.
8-Amino-7-(carboxyamino)nonanoate <=> Dethiobiotin. 8-Amino-7-(carboxyamino)nonanoate + ATP <=> Dethiobiotin + ADP + Orthophosphate (R12934, EC 6.3.3.3). Catalysed by dethiobiotin synthetase: bioD.
L-Histidine <=> Hercynine. L-Histidine + 3 S-Adenosyl-L-methionine + H+ <=> Hercynine + 3 S-Adenosyl-L-homocysteine (R01169, EC 2.1.1.44). Catalysed by L-histidine Nalpha-methyltransferase: DVK85_06410.
UDP-2-acetamido-2-deoxy-alpha-D-ribo-hex-3-uluronate <=> UDP-2-acetamido-3-amino-2,3-dideoxy-alpha-D-glucuronate. UDP-2-acetamido-2-deoxy-alpha-D-ribo-hex-3-uluronate + L-Glutamate <=> UDP-2-acetamido-3-amino-2,3-dideoxy-alpha-D-glucuronate + 2-Oxoglutarate (R10141, EC 2.6.1.98). Catalysed by UDP-2-acetamido-2-deoxy-ribo-hexuluronate aminotransferase: DVK85_08060.
(S)-Malate <=> Pyruvate + CO2. (S)-Malate + NADP+ <=> Pyruvate + CO2 + NADPH + H+ (R00216, EC 1.1.1.40). Catalysed by malate dehydrogenase (oxaloacetate-decarboxylating)(NADP+): DVK85_03765.
UDP-alpha-D-galactose <=> UDP-glucose. UDP-glucose <=> UDP-alpha-D-galactose (R00291, EC 5.1.3.2). Catalysed by UDP-glucose 4-epimerase: galE (DVK85_08070).
1-Acyl-sn-glycerol 3-phosphate <=> Phosphatidate. Phosphatidate + CoA <=> 1-Acyl-sn-glycerol 3-phosphate + Acyl-CoA (R02241, EC 2.3.1.51). Catalysed by 1-acyl-sn-glycerol-3-phosphate acyltransferase: DVK85_05585, DVK85_05800.
L-Ornithine <=> L-Glutamate 5-semialdehyde. L-Ornithine + 2-Oxoglutarate <=> L-Glutamate 5-semialdehyde + L-Glutamate (R00667, EC 2.6.1.13). Catalysed by ornithine--oxo-acid transaminase: rocD (DVK85_09350).
Canthaxanthin <=> Phoenicoxanthin. Canthaxanthin + 2 Reduced ferredoxin + H+ + Oxygen <=> Phoenicoxanthin + 2 Oxidized ferredoxin + H2O (R07568, EC 1.14.15.24). Catalysed by beta-carotene 3-hydroxylase: DVK85_13045.
Phoenicoxanthin <=> Astaxanthin. Phoenicoxanthin + 2 Reduced ferredoxin + H+ + Oxygen <=> Astaxanthin + 2 Oxidized ferredoxin + H2O (R07572, EC 1.14.15.24). Catalysed by beta-carotene 3-hydroxylase: DVK85_13045.
1,6-Anhydro-N-acetyl-beta-muramate <=> N-Acetylmuramic acid 6-phosphate. ATP + 1,6-Anhydro-N-acetyl-beta-muramate + H2O <=> ADP + N-Acetylmuramic acid 6-phosphate (R12755, EC 2.7.1.170). Catalysed by anhydro-N-acetylmuramic acid kinase: DVK85_01885.
Chorismate <=> Prephenate (R01715, EC 5.4.99.5). Catalysed by chorismate mutase: DVK85_03240.
Phenylpyruvate <=> L-Phenylalanine. L-Phenylalanine + 2-Oxoglutarate <=> Phenylpyruvate + L-Glutamate (R00694, EC 2.6.1.1). Catalysed by aspartate aminotransferase: DVK85_08105, DVK85_12040.
Succinate semialdehyde <=> Succinate. Succinate semialdehyde + NAD+ + H2O <=> Succinate + NADH + H+ (R00713, EC 1.2.1.16). Catalysed by succinate-semialdehyde dehydrogenase / glutarate-semialdehyde dehydrogenase: DVK85_09670.
Succinate semialdehyde <=> Succinate. Succinate semialdehyde + NADP+ + H2O <=> Succinate + NADPH + H+ (R00714, EC 1.2.1.16, 1.2.1.79). Catalysed by succinate-semialdehyde dehydrogenase / glutarate-semialdehyde dehydrogenase: DVK85_09670.
alpha-D-Glucose 6-phosphate <=> D-Glucose 1-phosphate. D-Glucose 1-phosphate <=> alpha-D-Glucose 6-phosphate (R00959, EC 5.4.2.2). Catalysed by phosphoglucomutase: DVK85_13225.
L-Ornithine <=> D-Ornithine (R00672, EC 5.1.1.12). Catalysed by ornithine racemase: DVK85_00045.
D-Glucose 1-phosphate <=> D-Glucose 6-phosphate (R08639, EC 5.4.2.2). Catalysed by phosphoglucomutase: DVK85_13225.
Hexadecanoic acid <=> Palmitoyl-CoA. ATP + Hexadecanoic acid + CoA <=> AMP + Palmitoyl-CoA + Diphosphate (R01280, EC 6.2.1.3). Catalysed by long-chain-fatty-acid---CoA ligase: DVK85_12700.
Ubiquinone + NADH + H+ => Ubiquinol + NAD+. Ubiquinone + NADH + H+ + 4 H+ <=> Ubiquinol + NAD+ + 4 H+ (R11945, EC 7.1.1.2). Catalysed by NADH-quinone oxidoreductase subunit A: DVK85_04575; NADH-quinone oxidoreductase subunit B: DVK85_04580; NADH-quinone oxidoreductase subunit C: DVK85_04585; NADH-quinone oxidoreductase subunit D: DVK85_04590; NADH-quinone oxidoreductase subunit E: DVK85_04595; NADH-quinone oxidoreductase subunit F: nuoF (DVK85_04600); NADH-quinone oxidoreductase subunit G: DVK85_04605; NADH-quinone oxidoreductase subunit H: DVK85_04610; NADH-quinone oxidoreductase subunit I: DVK85_04615; NADH-quinone oxidoreductase subunit J: DVK85_04620; NADH-quinone oxidoreductase subunit K: DVK85_04625; NADH-quinone oxidoreductase subunit L: DVK85_04630; NADH-quinone oxidoreductase subunit M: DVK85_04635; NADH-quinone oxidoreductase subunit N: DVK85_04640.
D-Ribose 5-phosphate <=> 5-Phospho-alpha-D-ribose 1-diphosphate. ATP + D-Ribose 5-phosphate <=> AMP + 5-Phospho-alpha-D-ribose 1-diphosphate (R01049, EC 2.7.6.1). Catalysed by ribose-phosphate pyrophosphokinase: DVK85_04725.
2-Oxoadipate <=> Glutaryl-CoA. 2-Oxoadipate + CoA + NAD+ <=> Glutaryl-CoA + CO2 + NADH + H+ (R01933, EC 1.2.1.-). Catalysed by dihydrolipoyl dehydrogenase: lpdA; 2-oxoglutarate dehydrogenase E2 component (dihydrolipoamide succinyltransferase): DVK85_00230, DVK85_04345.
Malonyl-[acyl-carrier protein] + Hexadecanoyl-[acp] <=> 3-Oxostearoyl-[acp]. Hexadecanoyl-[acp] + Malonyl-[acyl-carrier protein] <=> 3-Oxostearoyl-[acp] + Acyl-carrier protein + CO2 (R07762, EC 2.3.1.179). Catalysed by 3-oxoacyl-[acyl-carrier-protein] synthase II: fabF.
3-Oxostearoyl-[acp] <=> (3R)-3-Hydroxyoctadecanoyl-[acyl-carrier protein]. 3-Oxostearoyl-[acp] + NADPH + H+ <=> (3R)-3-Hydroxyoctadecanoyl-[acyl-carrier protein] + NADP+ (R07763, EC 1.1.1.100). Catalysed by 3-oxoacyl-[acyl-carrier protein] reductase: fabG, DVK85_12260.
(2E)-Octadecenoyl-[acp] <=> Octadecanoyl-[acyl-carrier protein]. (2E)-Octadecenoyl-[acp] + NADH + H+ <=> Octadecanoyl-[acyl-carrier protein] + NAD+ (R07765, EC 1.3.1.9). Catalysed by enoyl-[acyl-carrier protein] reductase I: DVK85_08855; enoyl-[acyl-carrier protein] reductase II: DVK85_10120.
Retinol <=> Retinal. Retinol + NAD+ <=> Retinal + NADH + H+ (R02124, EC 1.1.1.1). Catalysed by alcohol dehydrogenase, propanol-preferring: DVK85_11585.
Links beta-Carotene and Zeaxanthin. beta-Carotene + 4 Reduced ferredoxin + 2 H+ + 2 Oxygen <=> Zeaxanthin + 4 Oxidized ferredoxin + 2 H2O (R09747, EC 1.14.15.24). Catalysed by beta-carotene 3-hydroxylase: DVK85_13045.
CoA <=> Acyl-carrier protein. CoA + Apo-[acyl-carrier protein] <=> Adenosine 3',5'-bisphosphate + Acyl-carrier protein (R01625, EC 2.7.8.-). Catalysed by 4'-phosphopantetheinyl transferase: DVK85_07660.
Acyl-carrier protein <=> Pantetheine 4'-phosphate. Acyl-carrier protein + H2O <=> Pantetheine 4'-phosphate + Apo-[acyl-carrier protein] (R01623, EC 3.1.4.14). Catalysed by acyl carrier protein phosphodiesterase: DVK85_08690.
Hexadecanoyl-[acp] <=> Hexadecenoyl-[acyl-carrier protein]. Hexadecanoyl-[acp] + 2 Reduced ferredoxin + Oxygen + 2 H+ <=> Hexadecenoyl-[acyl-carrier protein] + 2 Oxidized ferredoxin + 2 H2O (R08161, EC 1.14.19.2). Catalysed by acyl-[acyl-carrier protein] desaturase: DVK85_05795.
Acetoacetyl-CoA <=> Acetoacetate. Succinyl-CoA + Acetoacetate <=> Succinate + Acetoacetyl-CoA (R00410, EC 2.8.3.5). Catalysed by 3-oxoacid CoA-transferase subunit A: DVK85_05635; 3-oxoacid CoA-transferase subunit B: DVK85_05640.
Acetoacetyl-CoA <=> (S)-3-Hydroxybutanoyl-CoA. (S)-3-Hydroxybutanoyl-CoA + NADP+ <=> Acetoacetyl-CoA + NADPH + H+ (R01976, EC 1.1.1.157). Catalysed by 3-hydroxybutyryl-CoA dehydrogenase: DVK85_08920.
Crotonoyl-CoA <=> Butanoyl-CoA. Butanoyl-CoA + NAD+ <=> Crotonoyl-CoA + NADH + H+ (R01171, EC 1.3.1.44). Catalysed by enoyl-[acyl-carrier protein] reductase / trans-2-enoyl-CoA reductase (NAD+): DVK85_08850.
Propanoyl-CoA <=> 2-Methylacetoacetyl-CoA. Propanoyl-CoA + Acetyl-CoA <=> CoA + 2-Methylacetoacetyl-CoA (R00927, EC 2.3.1.16). Catalysed by acetyl-CoA acyltransferase: DVK85_12725.
L-Glutamate <=> L-Glutamine. L-Glutamine + H2O <=> L-Glutamate + Ammonia (R00256, EC 6.3.5.5). Catalysed by carbamoyl-phosphate synthase large subunit: DVK85_13150; carbamoyl-phosphate synthase small subunit: DVK85_02660.
2-Oxoglutaramate <=> 2-Oxoglutarate. 2-Oxoglutaramate + H2O <=> 2-Oxoglutarate + Ammonia (R00269, EC 3.5.1.3). Catalysed by omega-amidase: DVK85_07130.
L-Glutamate <=> D-Glutamate (R00260, EC 5.1.1.3). Catalysed by glutamate racemase: murI (DVK85_07850).
L-Glutamate <=> (S)-1-Pyrroline-5-carboxylate. (S)-1-Pyrroline-5-carboxylate + NAD+ + 2 H2O <=> L-Glutamate + NADH + H+ (R00707, EC 1.2.1.88). Catalysed by 1-pyrroline-5-carboxylate dehydrogenase: pruA.
2-Oxoglutarate <=> L-Glutamate. L-Glutamate + NAD+ + H2O <=> 2-Oxoglutarate + Ammonia + NADH + H+ (R00243, EC 1.4.1.3). Catalysed by glutamate dehydrogenase (NAD(P)+): DVK85_11645.
(4R)-4-Hydroxy-2-oxoglutarate <=> L-erythro-4-Hydroxyglutamate. L-erythro-4-Hydroxyglutamate + 2-Oxoglutarate <=> (4R)-4-Hydroxy-2-oxoglutarate + L-Glutamate (R05052, EC 2.6.1.1). Catalysed by aspartate aminotransferase: DVK85_08105, DVK85_12040.
L-erythro-4-Hydroxyglutamate <=> L-1-Pyrroline-3-hydroxy-5-carboxylate. L-1-Pyrroline-3-hydroxy-5-carboxylate + NAD+ + 2 H2O <=> L-erythro-4-Hydroxyglutamate + NADH + H+ (R04444, EC 1.2.1.88). Catalysed by 1-pyrroline-5-carboxylate dehydrogenase: pruA.
L-erythro-4-Hydroxyglutamate <=> L-1-Pyrroline-3-hydroxy-5-carboxylate. L-1-Pyrroline-3-hydroxy-5-carboxylate + NADP+ + 2 H2O <=> L-erythro-4-Hydroxyglutamate + NADPH + H+ (R04445, EC 1.2.1.88). Catalysed by 1-pyrroline-5-carboxylate dehydrogenase: pruA.
L-erythro-4-Hydroxyglutamate <=> L-4-Hydroxyglutamate semialdehyde. L-erythro-4-Hydroxyglutamate + NADH + H+ <=> L-4-Hydroxyglutamate semialdehyde + NAD+ + H2O (R05051, EC 1.2.1.88). Catalysed by 1-pyrroline-5-carboxylate dehydrogenase: pruA.
Glycine <=> L-2-Amino-3-oxobutanoic acid. Acetyl-CoA + Glycine <=> CoA + L-2-Amino-3-oxobutanoic acid (R00371, EC 2.3.1.29). Catalysed by glycine C-acetyltransferase: kbl (DVK85_07030), DVK85_10470.
Glycine <=> L-Threonine. L-Threonine <=> Glycine + Acetaldehyde (R00751, EC 4.1.2.48). Catalysed by threonine aldolase: DVK85_11555.
alpha-Aminopropiononitrile <=> Alanine. alpha-Aminopropiononitrile + 2 H2O <=> Alanine + Ammonia (R03542, EC 3.5.5.1). Catalysed by nitrilase: DVK85_10690.
gamma-Amino-gamma-cyanobutanoate <=> Glutamate. gamma-Amino-gamma-cyanobutanoate + 2 H2O <=> Glutamate + Ammonia (R01887, EC 3.5.5.1). Catalysed by nitrilase: DVK85_10690.
Acetate <=> Acetyl adenylate. ATP + Acetate <=> Diphosphate + Acetyl adenylate (R00316, EC 6.2.1.1). Catalysed by acetyl-CoA synthetase: acs.
Acetyl adenylate <=> Acetyl-CoA. Acetyl adenylate + CoA <=> AMP + Acetyl-CoA (R00236, EC 6.2.1.1). Catalysed by acetyl-CoA synthetase: acs.
Acetaldehyde <=> Acetate. Acetaldehyde + NADP+ + H2O <=> Acetate + NADPH + H+ (R00711, EC 1.2.1.-). Catalysed by aldehyde dehydrogenase: DVK85_11590.
alpha-D-Ribose 1,2-cyclic phosphate 5-phosphate <=> D-Ribose 1,5-bisphosphate. alpha-D-Ribose 1,2-cyclic phosphate 5-phosphate + H2O <=> D-Ribose 1,5-bisphosphate (R10205, EC 3.1.4.55). Catalysed by phosphoribosyl 1,2-cyclic phosphate phosphodiesterase: DVK85_10370.
Pyruvate <=> Acetyl-CoA. Pyruvate + CoA + NAD+ <=> Acetyl-CoA + CO2 + NADH + H+ (R00209, EC 1.2.1.104). Catalysed by pyruvate dehydrogenase E1 component subunit alpha: pdhA (DVK85_01815); pyruvate dehydrogenase E1 component subunit beta: DVK85_03375; dihydrolipoyl dehydrogenase: lpdA; pyruvate dehydrogenase E2 component (dihydrolipoyllysine-residue acetyltransferase): DVK85_01810.
Pyruvate <=> L-Cysteine. L-Cysteine + H2O <=> Hydrogen sulfide + Pyruvate + Ammonia (R00782, EC 4.4.1.1, 4.4.1.13). Catalysed by cysteine-S-conjugate beta-lyase: DVK85_06580; cystathionine gamma-lyase / homocysteine desulfhydrase: DVK85_10105.
L-Cystine <=> Thiocysteine. L-Cystine + H2O <=> Pyruvate + Ammonia + Thiocysteine (R02408, EC 4.4.1.1, 4.4.1.13). Catalysed by cysteine-S-conjugate beta-lyase: DVK85_06580; cystathionine gamma-lyase / homocysteine desulfhydrase: DVK85_10105.
L-Cysteate <=> 3-Sulfopyruvate. L-Cysteate + 2-Oxoglutarate <=> 3-Sulfopyruvate + L-Glutamate (R02433, EC 2.6.1.1). Catalysed by aspartate aminotransferase: DVK85_08105, DVK85_12040.
D-Alanine <=> D-Alanyl-D-alanine. ATP + 2 D-Alanine <=> ADP + Orthophosphate + D-Alanyl-D-alanine (R01150, EC 6.3.2.4). Catalysed by D-alanine-D-alanine ligase: DVK85_11940.
3-Sulfinylpyruvate <=> 3-Sulfino-L-alanine. 3-Sulfino-L-alanine + 2-Oxoglutarate <=> 3-Sulfinylpyruvate + L-Glutamate (R02619, EC 2.6.1.1). Catalysed by aspartate aminotransferase: DVK85_08105, DVK85_12040.
L-Cysteine + [Enzyme]-cysteine <=> [Enzyme]-S-sulfanylcysteine. [Enzyme]-cysteine + L-Cysteine <=> [Enzyme]-S-sulfanylcysteine + L-Alanine (R07460, EC 2.8.1.7). Catalysed by cysteine desulfurase: DVK85_09375.
Mercaptopyruvate <=> L-Cysteine. L-Cysteine + 2-Oxoglutarate <=> Mercaptopyruvate + Glutamate (R00896, EC 2.6.1.1). Catalysed by aspartate aminotransferase: DVK85_08105, DVK85_12040.
Methylglyoxal <=> Hydroxyacetone. Methylglyoxal + NADPH + H+ <=> Hydroxyacetone + NADP+ (R02528, EC 1.1.1.-). Catalysed by NADP-dependent alcohol dehydrogenase: DVK85_06560.
Phosphoenolpyruvate <=> Pyruvate. Nucleoside triphosphate + Pyruvate <=> NDP + Phosphoenolpyruvate (R02320, EC 2.7.1.40). Catalysed by pyruvate kinase: pyk.
2-Oxoglutarate <=> Succinyl-CoA. 2-Oxoglutarate + CoA + NAD+ <=> Succinyl-CoA + CO2 + NADH + H+ (R08549, EC 1.2.1.105). Catalysed by 2-oxoglutarate dehydrogenase E1 component: DVK85_04350; dihydrolipoyl dehydrogenase: lpdA; 2-oxoglutarate dehydrogenase E2 component (dihydrolipoamide succinyltransferase): DVK85_00230, DVK85_04345.
(9Z,12Z,15Z)-Octadecatrienoic acid <=> Phosphatidylcholine. Phosphatidylcholine + H2O <=> 1-Acyl-sn-glycero-3-phosphocholine + (9Z,12Z,15Z)-Octadecatrienoic acid (R07859, EC 3.1.1.4). Catalysed by phospholipase A1/A2: DVK85_11215.
(9Z,12Z,15Z)-Octadecatrienoic acid <=> Phosphatidylcholine. Phosphatidylcholine + H2O <=> 2-Acyl-sn-glycero-3-phosphocholine + (9Z,12Z,15Z)-Octadecatrienoic acid (R07860, EC 3.1.1.32). Catalysed by phospholipase A1/A2: DVK85_11215.
Phenylpyruvate <=> 2-Hydroxyphenylacetate. Phenylpyruvate + Oxygen <=> 2-Hydroxyphenylacetate + CO2 (R01372, EC 1.13.11.27). Catalysed by 4-hydroxyphenylpyruvate dioxygenase: hppD.
2,5-Dihydroxybenzoate <=> Maleylpyruvate. 2,5-Dihydroxybenzoate + Oxygen <=> Maleylpyruvate (R02656, EC 1.13.11.4). Catalysed by gentisate 1,2-dioxygenase: DVK85_10695.
L-Phenylalanine <=> L-Tyrosine. Tetrahydrobiopterin + L-Phenylalanine + Oxygen <=> Dihydrobiopterin + L-Tyrosine + H2O (R01795, EC 1.14.16.1). Catalysed by phenylalanine-4-hydroxylase: DVK85_02935.
Mandelonitrile <=> Prunasin. Prunasin + H2O <=> Mandelonitrile + D-Glucose (R02558, EC 3.2.1.21). Catalysed by beta-glucosidase: DVK85_01125, DVK85_03645, DVK85_11735.
Prunasin <=> Amygdalin. Prunasin + D-Glucose <=> Amygdalin + H2O (R02985, EC 3.2.1.21). Catalysed by beta-glucosidase: DVK85_01125, DVK85_03645, DVK85_11735.
Quercetin <=> Isoquercitrin. Isoquercitrin + H2O <=> Quercetin + beta-D-Glucose (R13065, EC 3.2.1.21). Catalysed by beta-glucosidase: DVK85_01125, DVK85_03645, DVK85_11735.
Itaconate <=> Itaconyl-CoA. ATP + Itaconate + CoA <=> ADP + Orthophosphate + Itaconyl-CoA (R02404, EC 6.2.1.5). Catalysed by succinyl-CoA synthetase alpha subunit: DVK85_10265; succinyl-CoA synthetase beta subunit: DVK85_10145.
Glycerone phosphate <=> Methylglyoxal. Glycerone phosphate <=> Methylglyoxal + Orthophosphate (R01016, EC 4.2.3.3). Catalysed by methylglyoxal synthase: DVK85_11330.
GTP <=> Guanosine 3'-diphosphate 5'-triphosphate. ATP + GTP <=> AMP + Guanosine 3'-diphosphate 5'-triphosphate (R00429, EC 2.7.6.5). Catalysed by GTP diphosphokinase / guanosine-3',5'-bis(diphosphate) 3'-diphosphatase: DVK85_12265; GTP pyrophosphokinase: DVK85_13020.
Guanosine 3'-diphosphate 5'-triphosphate <=> Guanosine 3',5'-bis(diphosphate). Guanosine 3'-diphosphate 5'-triphosphate + H2O <=> Guanosine 3',5'-bis(diphosphate) + Orthophosphate (R03409, EC 3.6.1.11, 3.6.1.40). Catalysed by exopolyphosphatase / guanosine-5'-triphosphate,3'-diphosphate pyrophosphatase: DVK85_09440.
Guanosine 3',5'-bis(diphosphate) <=> GDP. Guanosine 3',5'-bis(diphosphate) + H2O <=> GDP + Diphosphate (R00336, EC 3.1.7.2). Catalysed by GTP diphosphokinase / guanosine-3',5'-bis(diphosphate) 3'-diphosphatase: DVK85_12265.
GDP <=> GTP. GTP + Pyruvate <=> GDP + Phosphoenolpyruvate (R00430, EC 2.7.1.40). Catalysed by pyruvate kinase: pyk.
GTP <=> 3',5'-Cyclic GMP. GTP <=> 3',5'-Cyclic GMP + Diphosphate (R00434, EC 4.6.1.1). Catalysed by adenylate cyclase: DVK85_06880.
Xanthosine 5'-phosphate <=> Xanthosine. Xanthosine 5'-phosphate + H2O <=> Xanthosine + Orthophosphate (R02719, EC 3.1.3.5). Catalysed by 5'-nucleotidase: DVK85_08805; 5'/3'-nucleotidase: DVK85_03515.
Xanthosine <=> Xanthine. Xanthosine + Orthophosphate <=> Xanthine + alpha-D-Ribose 1-phosphate (R02297, EC 2.4.2.1). Catalysed by purine-nucleoside phosphorylase: DVK85_00115.
dGTP <=> dGMP. dGTP + H2O <=> dGMP + Diphosphate (R01855, EC 3.6.1.-). Catalysed by XTP/dITP diphosphohydrolase: DVK85_10490.
dGTP <=> Deoxyguanosine. dGTP + H2O <=> Deoxyguanosine + Triphosphate (R01856, EC 3.1.5.1). Catalysed by dGTPase: DVK85_07455.
Deoxyguanosine <=> dGMP. dGMP + H2O <=> Deoxyguanosine + Orthophosphate (R01968, EC 3.1.3.5). Catalysed by 5'-nucleotidase: DVK85_08805; 5'/3'-nucleotidase: DVK85_03515.
Deoxyguanosine <=> Guanine. Deoxyguanosine + Orthophosphate <=> Guanine + 2-Deoxy-D-ribose 1-phosphate (R01969, EC 2.4.2.1). Catalysed by purine-nucleoside phosphorylase: DVK85_00115.
Dihydrofolate <=> Folate. Dihydrofolate + NAD+ <=> Folate + NADH + H+ (R02235, EC 1.5.1.3). Catalysed by dihydrofolate reductase: DVK85_03410.
Folate <=> Tetrahydrofolate. Tetrahydrofolate + 2 NAD+ <=> Folate + 2 NADH + 2 H+ (R00937, EC 1.5.1.3). Catalysed by dihydrofolate reductase: DVK85_03410.
Folinic acid <=> 5,10-Methenyltetrahydrofolate. ATP + Folinic acid + H+ <=> ADP + Orthophosphate + 5,10-Methenyltetrahydrofolate (R02301, EC 6.3.3.2). Catalysed by 5-formyltetrahydrofolate cyclo-ligase: DVK85_06820.
Tetrahydrofolate <=> 10-Formyltetrahydrofolate. L-Methionyl-tRNA + 10-Formyltetrahydrofolate <=> Tetrahydrofolate + N-Formylmethionyl-tRNA (R03940, EC 2.1.2.9). Catalysed by methionyl-tRNA formyltransferase: DVK85_13355.
Tetrahydrofolate <=> 5,10-Methenyltetrahydrofolate. 5'-Phosphoribosylglycinamide + 5,10-Methenyltetrahydrofolate + H2O <=> 5'-Phosphoribosyl-N-formylglycinamide + Tetrahydrofolate (R04326, EC 2.1.2.2). Catalysed by phosphoribosylglycinamide formyltransferase 1: DVK85_06965.
Folate <=> Tetrahydrofolate. Tetrahydrofolate + 2 NADP+ <=> Folate + 2 NADPH + 2 H+ (R00940, EC 1.5.1.3). Catalysed by dihydrofolate reductase: DVK85_03410.
Dihydrofolate <=> Folate. Dihydrofolate + NADP+ <=> Folate + NADPH + H+ (R02236, EC 1.5.1.3). Catalysed by dihydrofolate reductase: DVK85_03410.
Adenosine <=> Adenine. Adenosine + Orthophosphate <=> Adenine + alpha-D-Ribose 1-phosphate (R01561, EC 2.4.2.1). Catalysed by purine-nucleoside phosphorylase: DVK85_00115.
AMP <=> Adenine. AMP + Diphosphate <=> Adenine + 5-Phospho-alpha-D-ribose 1-diphosphate (R00190, EC 2.4.2.7). Catalysed by adenine phosphoribosyltransferase: DVK85_10065.
ATP <=> 3',5'-Cyclic AMP. ATP <=> 3',5'-Cyclic AMP + Diphosphate (R00089, EC 4.6.1.1). Catalysed by adenylate cyclase: DVK85_06880.
dATP <=> dADP. dATP + Pyruvate <=> dADP + Phosphoenolpyruvate (R01138, EC 2.7.1.40). Catalysed by pyruvate kinase: pyk.
dAMP <=> Deoxyadenosine. dAMP + H2O <=> Deoxyadenosine + Orthophosphate (R02088, EC 3.1.3.5). Catalysed by 5'-nucleotidase: DVK85_08805; 5'/3'-nucleotidase: DVK85_03515.
Deoxyadenosine <=> Adenine. Deoxyadenosine + Orthophosphate <=> Adenine + 2-Deoxy-D-ribose 1-phosphate (R02557, EC 2.4.2.1). Catalysed by purine-nucleoside phosphorylase: DVK85_00115.
dAMP <=> Deoxyadenosine. ATP + Deoxyadenosine <=> ADP + dAMP (R02089, EC 2.7.1.76). Catalysed by deoxyadenosine/deoxycytidine kinase: DVK85_03350.
L-Methionine <=> Methanethiol. L-Methionine + H2O <=> Methanethiol + Ammonia + 2-Oxobutanoate (R00654, EC 4.4.1.11). Catalysed by methionine-gamma-lyase: DVK85_09785.
L-Methionine <=> L-Methionine S-oxide. L-Methionine + Thioredoxin disulfide + H2O <=> L-Methionine S-oxide + Thioredoxin (R02025, EC 1.8.4.14). Catalysed by L-methionine (R)-S-oxide reductase: DVK85_03095.
Cob(I)yrinate a,c diamide <=> Adenosyl cobyrinate a,c diamide. Cob(I)yrinate a,c diamide + ATP <=> Adenosyl cobyrinate a,c diamide + Triphosphate (R05220, EC 2.5.1.17). Catalysed by cob(I)alamin adenosyltransferase: DVK85_00265.
1-(5'-Phosphoribosyl)-5-amino-4-imidazolecarboxamide <=> 5-Amino-4-imidazolecarboxyamide. 1-(5'-Phosphoribosyl)-5-amino-4-imidazolecarboxamide + Diphosphate <=> 5-Amino-4-imidazolecarboxyamide + 5-Phospho-alpha-D-ribose 1-diphosphate (R04378, EC 2.4.2.7). Catalysed by adenine phosphoribosyltransferase: DVK85_10065.
Hypoxanthine <=> Deoxyinosine. Deoxyinosine + Orthophosphate <=> Hypoxanthine + 2-Deoxy-D-ribose 1-phosphate (R02748, EC 2.4.2.1). Catalysed by purine-nucleoside phosphorylase: DVK85_00115.
Dimethylallyl diphosphate <=> tRNA containing 6-isopentenyladenosine. Dimethylallyl diphosphate + tRNA adenine <=> Diphosphate + tRNA containing 6-isopentenyladenosine (R01122, EC 2.5.1.75). Catalysed by tRNA dimethylallyltransferase: DVK85_08895.
3-Methyl-2-oxobutanoic acid <=> L-Valine. L-Valine + H2O + NAD+ <=> 3-Methyl-2-oxobutanoic acid + Ammonia + NADH + H+ (R01434, EC 1.4.1.9). Catalysed by leucine dehydrogenase: DVK85_10585.
3-Methyl-2-oxobutanoic acid <=> [Dihydrolipoyllysine-residue (2-methylpropanoyl)transferase] S-(2-methylpropanoyl)dihydrolipoyllysine. 3-Methyl-2-oxobutanoic acid + Enzyme N6-(lipoyl)lysine <=> [Dihydrolipoyllysine-residue (2-methylpropanoyl)transferase] S-(2-methylpropanoyl)dihydrolipoyllysine + CO2 (R01701, EC 1.2.4.4). Catalysed by 2-oxoisovalerate dehydrogenase E1 component: DVK85_10910.
2-Oxobutanoate <=> 2-(alpha-Hydroxypropyl)thiamine diphosphate. 2-Oxobutanoate + Thiamin diphosphate <=> 2-(alpha-Hydroxypropyl)thiamine diphosphate + CO2 (R10996, EC 1.2.4.4). Catalysed by 2-oxoisovalerate dehydrogenase E1 component: DVK85_10910.
2-(alpha-Hydroxypropyl)thiamine diphosphate <=> Enzyme N6-(S-propyldihydrolipoyl)lysine. 2-(alpha-Hydroxypropyl)thiamine diphosphate + Enzyme N6-(lipoyl)lysine <=> Enzyme N6-(S-propyldihydrolipoyl)lysine + Thiamin diphosphate (R10997, EC 1.2.4.4). Catalysed by 2-oxoisovalerate dehydrogenase E1 component: DVK85_10910.
(S)-3-Methyl-2-oxopentanoic acid <=> L-Isoleucine. L-Isoleucine + NAD+ + H2O <=> (S)-3-Methyl-2-oxopentanoic acid + Ammonia + NADH + H+ (R02196, EC 1.4.1.9). Catalysed by leucine dehydrogenase: DVK85_10585.
(S)-3-Methyl-2-oxopentanoic acid <=> [Dihydrolipoyllysine-residue (2-methylpropanoyl)transferase] S-(2-methylbutanoyl)dihydrolipoyllysine. (S)-3-Methyl-2-oxopentanoic acid + Enzyme N6-(lipoyl)lysine <=> [Dihydrolipoyllysine-residue (2-methylpropanoyl)transferase] S-(2-methylbutanoyl)dihydrolipoyllysine + CO2 (R04225, EC 1.2.4.4). Catalysed by 2-oxoisovalerate dehydrogenase E1 component: DVK85_10910.
D-Fructose 1-phosphate <=> Glycerone phosphate. D-Fructose 1-phosphate <=> Glycerone phosphate + D-Glyceraldehyde (R02568, EC 4.1.2.13). Catalysed by fructose-bisphosphate aldolase, class II: DVK85_03450.
alpha-D-Glucose <=> Dextrin. Dextrin + H2O <=> D-Glucose + Dextrin (R01791, EC 3.2.1.3). Catalysed by glucan 1,4-alpha-glucosidase: DVK85_11820.
CTP <=> CMP. CTP + H2O <=> CMP + Diphosphate (R00515, EC 3.6.1.-). Catalysed by nucleoside triphosphate pyrophosphatase: maf (DVK85_10810).
CMP <=> Cytidine. CMP + H2O <=> Cytidine + Orthophosphate (R00511, EC 3.1.3.5). Catalysed by 5'-nucleotidase: DVK85_08805; 5'/3'-nucleotidase: DVK85_03515.
Cytidine <=> Uridine. Cytidine + H2O <=> Uridine + Ammonia (R01878, EC 3.5.4.5). Catalysed by cytidine deaminase: cdd (DVK85_01820).
CMP <=> Cytidine. ATP + Cytidine <=> ADP + CMP (R00513, EC 2.7.1.48). Catalysed by uridine kinase: DVK85_00595.
CMP <=> Cytidine. UTP + Cytidine <=> UDP + CMP (R00516). Catalysed by uridine kinase: DVK85_00595.
CMP <=> Cytidine. GTP + Cytidine <=> GDP + CMP (R00517, EC 2.7.1.48). Catalysed by uridine kinase: DVK85_00595.
CMP <=> Cytidine. dATP + Cytidine <=> dADP + CMP (R01548). Catalysed by uridine kinase: DVK85_00595.
CMP <=> Cytidine. dGTP + Cytidine <=> dGDP + CMP (R02091). Catalysed by uridine kinase: DVK85_00595.
CMP <=> Cytidine. dCTP + Cytidine <=> dCDP + CMP (R02371). Catalysed by uridine kinase: DVK85_00595.
CMP <=> Cytidine. dUTP + Cytidine <=> dUDP + CMP (R02372). Catalysed by uridine kinase: DVK85_00595.
CDP <=> CMP. ATP + CMP <=> ADP + CDP (R00512, EC 2.7.4.25). Catalysed by CMP/dCMP kinase: DVK85_08635.
dUMP <=> dCMP. dCMP + H2O <=> dUMP + Ammonia (R01663, EC 3.5.4.12). Catalysed by dCMP deaminase: DVK85_07395.
L-Serine <=> Dehydroalanine. L-Serine <=> Dehydroalanine + H2O (R00590, EC 4.3.1.17). Catalysed by L-serine dehydratase: DVK85_09860.
L-Serine <=> L-Cysteine. L-Serine + Hydrogen sulfide <=> L-Cysteine + H2O (R00891, EC 4.2.1.22). Catalysed by cystathionine beta-synthase: DVK85_00830, DVK85_11540.
L-Serine <=> 5,10-Methylenetetrahydromethanopterin. L-Serine + 5,6,7,8-Tetrahydromethanopterin <=> 5,10-Methylenetetrahydromethanopterin + Glycine + H2O (R09099, EC 2.1.2.1). Catalysed by glycine hydroxymethyltransferase: DVK85_08965.
Uroporphyrinogen I <=> Coproporphyrinogen I. Uroporphyrinogen I <=> Coproporphyrinogen I + 4 CO2 (R04972, EC 4.1.1.37). Catalysed by uroporphyrinogen decarboxylase: hemE.
Protoporphyrin <=> Magnesium protoporphyrin. ATP + Protoporphyrin + Magnesium cation + H2O <=> ADP + Orthophosphate + Magnesium protoporphyrin + 2 H+ (R03877, EC 6.6.1.1). Catalysed by magnesium chelatase subunit I: DVK85_08985.
Heme <=> Heme O. Heme + H2O + trans,trans-Farnesyl diphosphate <=> Heme O + Diphosphate (R07411, EC 2.5.1.141). Catalysed by heme o synthase: cyoE (DVK85_03735).
Heme O <=> Heme A. Heme O + H2O + 2 Acceptor <=> Heme A + 2 Reduced acceptor (R07412, EC 1.17.99.9). Catalysed by heme a synthase: DVK85_12405.
alpha-D-Ribose 1-phosphate <=> D-Ribose 5-phosphate (R01057, EC 5.4.2.2). Catalysed by phosphoglucomutase: DVK85_13225.
UMP <=> UTP. UTP + H2O <=> UMP + Diphosphate (R00662, EC 3.6.1.-). Catalysed by nucleoside triphosphate pyrophosphatase: maf.
UMP <=> Uridine. UMP + H2O <=> Uridine + Orthophosphate (R00963, EC 3.1.3.5). Catalysed by 5'-nucleotidase: DVK85_08805; 5'/3'-nucleotidase: DVK85_03515.
UMP <=> Uracil. UMP + Diphosphate <=> Uracil + 5-Phospho-alpha-D-ribose 1-diphosphate (R00966, EC 2.4.2.9). Catalysed by uracil phosphoribosyltransferase: DVK85_05425; pyrimidine operon attenuation protein / uracil phosphoribosyltransferase: DVK85_02050, DVK85_09405.
UMP <=> Uridine. UTP + Uridine <=> UDP + UMP (R00967). Catalysed by uridine kinase: DVK85_00595.
UMP <=> Uridine. GTP + Uridine <=> GDP + UMP (R00968, EC 2.7.1.48). Catalysed by uridine kinase: DVK85_00595.
UMP <=> Uridine. ITP + Uridine <=> IDP + UMP (R00970). Catalysed by uridine kinase: DVK85_00595.
UMP <=> Uridine. dGTP + Uridine <=> dGDP + UMP (R01880). Catalysed by uridine kinase: DVK85_00595.
UMP <=> Uridine. dTTP + Uridine <=> dTDP + UMP (R02097). Catalysed by uridine kinase: DVK85_00595.
UMP <=> Uridine. dCTP + Uridine <=> dCDP + UMP (R02327). Catalysed by uridine kinase: DVK85_00595.
UMP <=> Uridine. dUTP + Uridine <=> dUDP + UMP (R02332). Catalysed by uridine kinase: DVK85_00595.
Thiamin diphosphate <=> Thiamin monophosphate. Thiamin diphosphate + H2O <=> Thiamin monophosphate + Orthophosphate (R00615, EC 3.6.1.-). Catalysed by ribosome biogenesis GTPase / thiamine phosphate phosphatase: rsgA.
2-Polyprenyl-6-methoxy-1,4-benzoquinone <=> 2-Polyprenyl-3-methyl-6-methoxy-1,4-benzoquinone. 2-Polyprenyl-6-methoxy-1,4-benzoquinone + S-Adenosyl-L-methionine <=> 2-Polyprenyl-3-methyl-6-methoxy-1,4-benzoquinone + S-Adenosyl-L-homocysteine (R08774). Catalysed by demethylmenaquinone methyltransferase / 2-methoxy-6-polyprenyl-1,4-benzoquinol methylase: DVK85_03430.
L-Homocysteine <=> Hydrogen sulfide. L-Homocysteine + H2O <=> Hydrogen sulfide + Ammonia + 2-Oxobutanoate (R01283, EC 4.4.1.2). Catalysed by cystathionine gamma-lyase / homocysteine desulfhydrase: DVK85_10105.
meso-2,6-Diaminoheptanedioate <=> UDP-N-acetylmuramoyl-L-alanyl-gamma-D-glutamyl-meso-2,6-diaminopimelate. ATP + UDP-N-acetylmuramoyl-L-alanyl-D-glutamate + meso-2,6-Diaminoheptanedioate <=> ADP + Orthophosphate + UDP-N-acetylmuramoyl-L-alanyl-gamma-D-glutamyl-meso-2,6-diaminopimelate (R02788, EC 6.3.2.13). Catalysed by UDP-N-acetylmuramoyl-L-alanyl-D-glutamate--2,6-diaminopimelate ligase: DVK85_08380.
UDP-N-acetylmuramoyl-L-alanyl-gamma-D-glutamyl-meso-2,6-diaminopimelate <=> UDP-N-acetylmuramoyl-L-alanyl-D-glutamyl-6-carboxy-L-lysyl-D-alanyl-D-alanine. ATP + UDP-N-acetylmuramoyl-L-alanyl-gamma-D-glutamyl-meso-2,6-diaminopimelate + D-Alanyl-D-alanine <=> ADP + Orthophosphate + UDP-N-acetylmuramoyl-L-alanyl-D-glutamyl-6-carboxy-L-lysyl-D-alanyl-D-alanine (R04617, EC 6.3.2.10). Catalysed by Alr-MurF fusion protein: DVK85_04915; UDP-N-acetylmuramoyl-tripeptide--D-alanyl-D-alanine ligase: murF (DVK85_01840).
